modelPOA_new (euba/BacArena): Tyrosine metabolism
Organism: Pseudomonas aeruginosa PAO1
10 reactions and 12 genes.

1. Palmitate:CoA ligase (AMP-forming)
   ATP + Palmitate + CoA ⇌ Palmitoyl-CoA + AMP + Pyrophosphate
   Genes: (PA1288 or PA4589) and (fadD1 or fadD2)

2. ATP:nucleoside-diphosphate phosphatransferase
   H+ + ATP + dIDP ⇌ dITP + ADP
   Genes: ndk

3. 4a-hydroxytetrahydrobiopterin hydro-lyase
   (6R)-6-(L-erythro-1,2-Dihydroxypropyl)-5,6,7,8-tetrahydro-4a-hydroxypterin ⇌ H2O + (6R)-6-(L-erythro-1,2-Dihydroxypropyl)-7,8-dihydro-6H-pterin
   Genes: phhB

4. L-erythro-4-Hydroxyglutamate:2-oxoglutarate aminotransferase
   L-erythro-4-Hydroxyglutamate + H+ + 2-Oxoglutarate → D-4-Hydroxy-2-oxoglutarate + L-Glutamate

5. heptosyltransferase I
   ADP-L-glycero-D-manno-heptose + Pseudomonas aeruginosa KDO2-lipidA → Pseudomonas aeruginosa LPS core precursor 1 + KDO2-lipidA + ADP + H+
   Genes: waaC

6. Orthophosphate:oxaloacetate carboxyl-lyase (phosphorylating) (R)
   H2O + CO2 + Phosphoenolpyruvate → Orthophosphate + H+ + Oxaloacetate
   Genes: ppc

7. 2-Methylcitrate oxaloacetate-lyase (R)
   Propanoyl-CoA + Oxaloacetate + H2O → 2-Methylcitrate + H+ + CoA
   Genes: prpC

8. Alginate production outer membrane protein
   Acetylated Alginate → Acetylated Alginate[e]
   Genes: algE

9. Orotidine-5'-phosphate carboxy-lyase
   H+ + Orotidine 5'-phosphate → UMP + CO2
   Genes: pyrF

10. Allantoin amidohydrolase
   H2O + Allantoin → H+ + Allantoate
   Genes: PA1517

Genes: PA1288, PA4589, fadD1, fadD2, ndk, phhB, prpC, waaC, ppc, algE, pyrF, PA1517